KBase model GCF_000018685.1: Glycolysis / Gluconeogenesis
Organism: Lachnoclostridium phytofermentans ISDg
18 reactions and 23 genes.
The model file names no subsystems; reactions are grouped by the subsystem or pathway that their identifiers have in BiGG, VMH, KEGG or MetaCyc, so a group may be only a fragment of its pathway.

1. ATP:oxaloacetate carboxy-lyase (transphosphorylating;phosphoenolpyruvate-forming) (rxn00247_c0), EC 4.1.1.49
   ATP + Oxaloacetate → ADP + CO2 + Phosphoenolpyruvate  (cytosol)
   Genes: CPHY_RS19935

2. ATP:pyruvate 2-O-phosphotransferase (rxn00148_c0), EC 2.7.1.40
   ATP + Pyruvate ⇌ ADP + Phosphoenolpyruvate + H+  (cytosol)
   Genes: CPHY_RS03970 and CPHY_RS15010

3. 2-phospho-D-glycerate hydro-lyase (phosphoenolpyruvate-forming) (rxn00459_c0), EC 4.2.1.11
   2-Phospho-D-glycerate ⇌ H2O + Phosphoenolpyruvate  (cytosol)
   Genes: CPHY_RS15545

4. D-Glyceraldehyde-3-phosphate:NAD+ oxidoreductase(phosphorylating) (rxn00781_c0), EC 1.2.1.12, 1.2.1.59
   NAD + Phosphate + Glyceraldehyde3-phosphate ⇌ NADH + H+ + 1,3-Bisphospho-D-glycerate  (cytosol)
   Genes: CPHY_RS14890 and CPHY_RS11525

5. ATP:3-phospho-D-glycerate 1-phosphotransferase (rxn01100_c0), EC 2.7.2.3
   ATP + 3-Phosphoglycerate ⇌ ADP + 1,3-Bisphospho-D-glycerate  (cytosol)
   Genes: CPHY_RS14885

6. (S)-Lactate:NAD+ oxidoreductase (rxn00499_c0), EC 1.1.1.27
   NAD + L-Lactate ⇌ NADH + Pyruvate + H+  (cytosol)
   Genes: CPHY_RS05890 and CPHY_RS06475

7. pyruvate:thiamin diphosphate acetaldehydetransferase (decarboxylating) (rxn00011_c0), EC 1.2.4.1, 2.2.1.6, 4.1.1.1
   Pyruvate + TPP + H+ → CO2 + 2-Hydroxyethyl-ThPP  (cytosol)
   Genes: CPHY_RS15660 and CPHY_RS17340 and CPHY_RS11205

8. D-glyceraldehyde-3-phosphate aldose-ketose-isomerase (rxn00747_c0), EC 5.3.1.1
   Glyceraldehyde3-phosphate ⇌ Glycerone-phosphate  (cytosol)
   Genes: CPHY_RS14880

9. glycogen synthase (ADPGlc) (rxn08615_c0), EC 2.4.1.21
   ADPglucose + glycogen(n-1) ⇌ ADP + Glycogen  (cytosol)
   Genes: CPHY_RS12880

10. 2-Phospho-D-glycerate 2,3-phosphomutase (rxn01106_c0), EC 5.4.2.1, 5.4.2.11, 5.4.2.12
   2-Phospho-D-glycerate ⇌ 3-Phosphoglycerate  (cytosol)
   Genes: CPHY_RS13685 or CPHY_RS14855

11. Ethanol:NAD+ oxidoreductase (rxn00543_c0), EC 1.1.1.1, 1.1.1.71
   NAD + Ethanol ⇌ NADH + H+ + Acetaldehyde  (cytosol)
   Genes: CPHY_RS20310

12. Acetaldehyde:NAD+ oxidoreductase (rxn00506_c0), EC 1.2.1.3, 1.2.1.5
   H2O + NAD + Acetaldehyde → NADH + Acetate + 2 H+  (cytosol)
   Genes: CPHY_RS15765

13. alpha-D-Glucose 1-phosphate 1,6-phosphomutase (rxn00704_c0), EC 5.4.2.2, 5.4.2.5
   Glucose-1-phosphate ⇌ D-glucose-6-phosphate  (cytosol)
   Genes: CPHY_RS11690

14. alpha-D-Glucose 6-phosphate ketol-isomerase (rxn01977_c0), EC 5.1.3.15, 5.3.1.9
   D-glucose-6-phosphate ⇌ beta-D-Glucose 6-phosphate  (cytosol)
   Genes: CPHY_RS02330

15. beta-D-Glucose 6-phosphate ketol-isomerase (rxn02380_c0), EC 5.3.1.9
   beta-D-Glucose 6-phosphate ⇌ D-fructose-6-phosphate  (cytosol)
   Genes: CPHY_RS02330

16. ATP:beta-D-glucose 6-phosphotransferase (rxn01169_c0), EC 2.7.1.1, 2.7.1.2
   ATP + beta-D-Glucose ⇌ ADP + H+ + beta-D-Glucose 6-phosphate  (cytosol)
   Genes: CPHY_RS01760

17. D-glucose 1-epimerase (rxn01171_c0), EC 5.1.3.3
   D-Glucose ⇌ beta-D-Glucose  (cytosol)
   Genes: CPHY_RS03030

18. D-glyceraldehyde 3-phosphate:NADP+ oxidoreductase (rxn00779_c0), EC 1.2.1.9
   H2O + NADP + Glyceraldehyde3-phosphate → NADPH + 2 H+ + 3-Phosphoglycerate  (cytosol)
   Genes: CPHY_RS12485

Genes: CPHY_RS19935, CPHY_RS03970, CPHY_RS15010, CPHY_RS14890, CPHY_RS11525, CPHY_RS15765, CPHY_RS02330, CPHY_RS05890, CPHY_RS06475, CPHY_RS14880, CPHY_RS12880, CPHY_RS01760, CPHY_RS14885, CPHY_RS13685, CPHY_RS14855, CPHY_RS20310, CPHY_RS15660, CPHY_RS17340, CPHY_RS11205, CPHY_RS15545, CPHY_RS11690, CPHY_RS03030, CPHY_RS12485